Cardiolipin Biosynthesis CL(20:4(5Z,8Z,11Z,14Z)/14:0/18:0/22:5(7Z,10Z,13Z,16Z,19Z)) (SMP0672355)

Organism: Rattus norvegicus
Category: Metabolite Pathway / Metabolic
Propagated by homology from SMP0229

Description
Cardiolipin (CL) is an important component of the inner mitochondrial membrane where it constitutes about 20% of the total lipid composition. It is essential for the optimal function of numerous enzymes that are involved in mitochondrial energy metabolism (Wikipedia). Cardiolipin biosynthesis occurs mainly in the mitochondria, but there also exists an alternative synthesis route for CDP-diacylglycerol that takes place in the endoplasmic reticulum. This second route may supplement this pathway. All membrane-localized enzymes are coloured dark green in the image. First, dihydroxyacetone phosphate (or glycerone phosphate) from glycolysis is used by the cytosolic enzyme glycerol-3-phosphate dehydrogenase [NAD(+)] to synthesize sn-glycerol 3-phosphate. Second, the mitochondrial outer membrane enzyme glycerol-3-phosphate acyltransferase esterifies an acyl-group to the sn-1 position of sn-glycerol 3-phosphate to form 1-acyl-sn-glycerol 3-phosphate (lysophosphatidic acid or LPA). Third, the enzyme 1-acyl-sn-glycerol-3-phosphate acyltransferase converts LPA into phosphatidic acid (PA or 1,2-diacyl-sn-glycerol 3-phosphate) by esterifying an acyl-group to the sn-2 position of the glycerol backbone. PA is then transferred to the inner mitochondrial membrane to continue cardiolipin synthesis. Fourth, magnesium-dependent phosphatidate cytidylyltransferase catalyzes the conversion of PA into CDP-diacylglycerol. Fifth, CDP-diacylglycerol--glycerol-3-phosphate 3-phosphatidyltransferase synthesizes phosphatidylglycerophosphate (PGP). Sixth, phosphatidylglycerophosphatase and protein-tyrosine phosphatase dephosphorylates PGP to form phosphatidylglycerol (PG). Last, cardiolipin synthase catalyzes the synthesis of cardiolipin by transferring a phosphatidyl group from a second CDP-diacylglycerol to PG. It requires a divalent metal cation cofactor.

References
PMID 15057822, PMID 22673903, PMID 15489334, PMID 15632090